Pathway: Microbial metabolism in diverse environments - Helicobacter pylori 52
KEGG pathway hpz01120
Organism: Helicobacter pylori 52 (Prokaryotes > Bacteria > Campylobacterota > Helicobacter)
Projected from a reference pathway through KEGG orthologs, so not all of it need apply to this organism.
Class: Pathway map

[Pentose phosphate pathway, non-oxidative phase, fructose-6P => ribose-5P (module M00007, complete in this genome)]
(1) D-Fructose 6-phosphate + D-Glyceraldehyde 3-phosphate <=> D-Erythrose 4-phosphate + D-Xylulose 5-phosphate (R01067, EC 2.2.1.1). Catalysed by transketolase: tktA (HPKB_0365).
(2) D-Erythrose 4-phosphate + D-Fructose 6-phosphate <=> Sedoheptulose 7-phosphate + D-Glyceraldehyde 3-phosphate. Sedoheptulose 7-phosphate + D-Glyceraldehyde 3-phosphate <=> D-Erythrose 4-phosphate + D-Fructose 6-phosphate (R08575, EC 2.2.1.2). Catalysed by transaldolase: HPKB_1399.
(3) Sedoheptulose 7-phosphate + D-Glyceraldehyde 3-phosphate <=> D-Ribose 5-phosphate + D-Xylulose 5-phosphate (R01641, EC 2.2.1.1). Catalysed by transketolase: tktA.
(4) D-Xylulose 5-phosphate <=> D-Ribulose 5-phosphate. D-Ribulose 5-phosphate <=> D-Xylulose 5-phosphate (R01529, EC 5.1.3.1). Catalysed by ribulose-phosphate 3-epimerase: rpe (HPKB_1453).
(5) D-Ribulose 5-phosphate <=> D-Ribose 5-phosphate. D-Ribose 5-phosphate <=> D-Ribulose 5-phosphate (R01056, EC 5.3.1.6). Catalysed by ribose 5-phosphate isomerase B: rpiB (HPKB_0770).

[Entner-Doudoroff pathway, glucose-6P => glyceraldehyde-3P + pyruvate (module M00008, complete in this genome)]
(1) beta-D-Glucose 6-phosphate <=> D-Glucono-1,5-lactone 6-phosphate. beta-D-Glucose 6-phosphate + NADP+ <=> D-Glucono-1,5-lactone 6-phosphate + NADPH + H+ (R02736, EC 1.1.1.363, 1.1.1.49). Catalysed by glucose-6-phosphate 1-dehydrogenase: HPKB_1031.
(2) D-Glucono-1,5-lactone 6-phosphate <=> 6-Phospho-D-gluconate. D-Glucono-1,5-lactone 6-phosphate + H2O <=> 6-Phospho-D-gluconate (R02035, EC 3.1.1.31). Catalysed by 6-phosphogluconolactonase: pgl (HPKB_1032).
(3) 6-Phospho-D-gluconate <=> 2-Dehydro-3-deoxy-6-phospho-D-gluconate. 6-Phospho-D-gluconate <=> 2-Dehydro-3-deoxy-6-phospho-D-gluconate + H2O (R02036, EC 4.2.1.12). Catalysed by phosphogluconate dehydratase: edd (HPKB_1030).
(4) 2-Dehydro-3-deoxy-6-phospho-D-gluconate <=> D-Glyceraldehyde 3-phosphate + Pyruvate (R05605, EC 4.1.2.14). Catalysed by 2-dehydro-3-deoxyphosphogluconate aldolase / (4S)-4-hydroxy-2-oxoglutarate aldolase: HPKB_1029.

[Reductive pentose phosphate cycle (Calvin cycle) (module M00165, partly present)]
(1) CO2 + D-Ribulose 1,5-bisphosphate <=> 3-Phospho-D-glycerate. Reaction R00024. No gene is listed for this step.
(2) 3-Phospho-D-glycerate <=> 3-Phospho-D-glyceroyl phosphate. ATP + 3-Phospho-D-glycerate <=> ADP + 3-Phospho-D-glyceroyl phosphate (R01512, EC 2.7.2.3). Catalysed by phosphoglycerate kinase: pgk (HPKB_0056).
(3) 3-Phospho-D-glyceroyl phosphate <=> D-Glyceraldehyde 3-phosphate. D-Glyceraldehyde 3-phosphate + Orthophosphate + NAD+ <=> 3-Phospho-D-glyceroyl phosphate + NADH + H+ (R01061, EC 1.2.1.12). Catalysed by glyceraldehyde 3-phosphate dehydrogenase (phosphorylating): HPKB_0055, gapA (HPKB_0889).
(4) D-Glyceraldehyde 3-phosphate <=> Glycerone phosphate (R01015, EC 5.3.1.1). Catalysed by triosephosphate isomerase (TIM): tpiA (HPKB_0202).
(5) D-Glyceraldehyde 3-phosphate + Glycerone phosphate <=> D-Fructose 1,6-bisphosphate. D-Fructose 1,6-bisphosphate <=> Glycerone phosphate + D-Glyceraldehyde 3-phosphate (R01068, EC 4.1.2.13). Catalysed by fructose-bisphosphate aldolase, class II: fba (HPKB_0183).
(6) D-Fructose 1,6-bisphosphate <=> D-Fructose 6-phosphate. D-Fructose 1,6-bisphosphate + H2O <=> D-Fructose 6-phosphate + Orthophosphate (R00762, EC 3.1.3.11). Catalysed by fructose-1,6-bisphosphatase I: HPKB_1454.
(7) D-Fructose 6-phosphate + D-Glyceraldehyde 3-phosphate <=> D-Erythrose 4-phosphate + D-Xylulose 5-phosphate. Reaction R01067 (tktA), as in step 1 of module M00007.
(8) D-Erythrose 4-phosphate + Glycerone phosphate <=> Sedoheptulose 1,7-bisphosphate. Sedoheptulose 1,7-bisphosphate <=> Glycerone phosphate + D-Erythrose 4-phosphate (R01829, EC 4.1.2.13). Catalysed by fructose-bisphosphate aldolase, class II: fba.
(9) From the product of step 7: D-Erythrose 4-phosphate + D-Fructose 6-phosphate <=> Sedoheptulose 7-phosphate + D-Glyceraldehyde 3-phosphate. Reaction R08575 (HPKB_1399), as in step 2 of module M00007.
(10) From the product of step 8: Sedoheptulose 1,7-bisphosphate <=> Sedoheptulose 7-phosphate. Reaction R01845. No gene is listed for this step.
(11) Sedoheptulose 7-phosphate + D-Glyceraldehyde 3-phosphate <=> D-Ribose 5-phosphate + D-Xylulose 5-phosphate. Reaction R01641 (tktA), as in step 3 of module M00007.
(12) D-Ribose 5-phosphate <=> D-Ribulose 5-phosphate. Reaction R01056 (rpiB), as in step 5 of module M00007.
(13) From the product of step 11: D-Xylulose 5-phosphate <=> D-Ribulose 5-phosphate. Reaction R01529 (rpe), as in step 4 of module M00007.
(14) D-Ribulose 5-phosphate <=> D-Ribulose 1,5-bisphosphate. Reaction R01523. No gene is listed for this step.

[Pentose phosphate pathway (Pentose phosphate cycle) (module M00004, partly present)]
(1) beta-D-Glucose 6-phosphate <=> D-Glucono-1,5-lactone 6-phosphate. Reaction R02736 (HPKB_1031), as in step 1 of module M00008. Alternatively: beta-D-Glucose 6-phosphate + NAD+ <=> D-Glucono-1,5-lactone 6-phosphate + NADH + H+ (R10907, EC 1.1.1.363). Catalysed by glucose-6-phosphate 1-dehydrogenase: HPKB_1031.
(2) D-Glucono-1,5-lactone 6-phosphate <=> 6-Phospho-D-gluconate. Reaction R02035 (pgl), as in step 2 of module M00008.
(3) 6-Phospho-D-gluconate <=> D-Ribulose 5-phosphate. Reaction R01528 or R10221. No gene is listed for this step.
(4) D-Ribulose 5-phosphate <=> D-Xylulose 5-phosphate. Reaction R01529 (rpe), as in step 4 of module M00007.
(5) From the product of step 3: D-Ribulose 5-phosphate <=> D-Ribose 5-phosphate. Reaction R01056 (rpiB), as in step 5 of module M00007.
(6) D-Ribose 5-phosphate + D-Xylulose 5-phosphate <=> Sedoheptulose 7-phosphate + D-Glyceraldehyde 3-phosphate. Reaction R01641 (tktA), as in step 3 of module M00007.
(7) Sedoheptulose 7-phosphate + D-Glyceraldehyde 3-phosphate <=> D-Erythrose 4-phosphate + D-Fructose 6-phosphate. Reaction R08575 (HPKB_1399), as in step 2 of module M00007.
(8) D-Erythrose 4-phosphate + D-Xylulose 5-phosphate <=> D-Fructose 6-phosphate + D-Glyceraldehyde 3-phosphate. Reaction R01067 (tktA), as in step 1 of module M00007.
(9) D-Fructose 6-phosphate <=> alpha-D-Glucose 6-phosphate. alpha-D-Glucose 6-phosphate <=> D-Fructose 6-phosphate (R13199, EC 5.3.1.9). Catalysed by glucose-6-phosphate isomerase: HPKB_1096.
(10) alpha-D-Glucose 6-phosphate <=> beta-D-Glucose 6-phosphate (R02739, EC 5.3.1.9). Catalysed by glucose-6-phosphate isomerase: HPKB_1096.

[Further reactions]
- Acetyl-CoA <=> Malonyl-CoA. ATP + Acetyl-CoA + HCO3- <=> ADP + Orthophosphate + Malonyl-CoA (R00742, EC 6.4.1.2). Catalysed by acetyl-CoA carboxylase, biotin carboxylase subunit: HPKB_1013; acetyl-CoA carboxylase carboxyl transferase subunit alpha: accA (HPKB_0786); acetyl-CoA carboxylase carboxyl transferase subunit beta: HPKB_0922; acetyl-CoA carboxylase biotin carboxyl carrier protein: HPKB_1012.
- Succinate <=> Fumarate. Quinone + Succinate <=> Hydroquinone + Fumarate (R02164, EC 1.3.5.1). Catalysed by succinate dehydrogenase flavoprotein subunit: HPKB_0200; succinate dehydrogenase iron-sulfur subunit: sdhB (HPKB_0199); succinate dehydrogenase subunit C: HPKB_0201.
- Fumarate <=> (S)-Malate. (S)-Malate <=> Fumarate + H2O (R01082, EC 4.2.1.2). Catalysed by fumarate hydratase, class II: fumC (HPKB_1258).
- Acetoacetyl-CoA <=> Acetyl-CoA. 2 Acetyl-CoA <=> CoA + Acetoacetyl-CoA (R00238, EC 2.3.1.9). Catalysed by acetyl-CoA C-acetyltransferase: HPKB_0657.
- 2-Hydroxymuconate <=> gamma-Oxalocrotonate (R03966, EC 5.3.2.6). Catalysed by 4-oxalocrotonate tautomerase: HPKB_0892.
- 2-Hydroxy-5-methyl-cis,cis-muconate <=> 2-Oxo-5-methyl-cis-muconate (R05389, EC 5.3.2.6). Catalysed by 4-oxalocrotonate tautomerase: HPKB_0892.
- Acetyl-CoA <=> Pyruvate. 2 Reduced ferredoxin + Acetyl-CoA + CO2 + 2 H+ <=> 2 Oxidized ferredoxin + Pyruvate + CoA (R01196, EC 1.2.7.1, 1.2.7.11). Catalysed by pyruvate ferredoxin oxidoreductase alpha subunit: porA (HPKB_1041); pyruvate ferredoxin oxidoreductase beta subunit: porB (HPKB_1042); pyruvate ferredoxin oxidoreductase delta subunit: porD (HPKB_1040); pyruvate ferredoxin oxidoreductase gamma subunit: HPKB_1039; 2-oxoglutarate/2-oxoacid ferredoxin oxidoreductase subunit alpha: oorA (HPKB_0754); 2-oxoglutarate/2-oxoacid ferredoxin oxidoreductase subunit beta: oorB (HPKB_0753).
- Acetyl-CoA <=> Pyruvate. Pyruvate + CoA + Oxidized flavodoxin <=> Acetyl-CoA + CO2 + Reduced flavodoxin (R10866, EC 1.2.8.1). Catalysed by pyruvate synthase (flavodoxin) subunit A: porA; pyruvate synthase (flavodoxin) subunit B: porB; pyruvate synthase (flavodoxin) subunit C: HPKB_1039; pyruvate synthase (flavodoxin) subunit D: porD.
- Pyruvate <=> Phosphoenolpyruvate. ATP + Pyruvate + H2O <=> AMP + Phosphoenolpyruvate + Orthophosphate (R00199, EC 2.7.9.2). Catalysed by pyruvate, water dikinase: ppsA (HPKB_0131).
- Succinyl-CoA <=> 2-Oxoglutarate. 2 Reduced ferredoxin + Succinyl-CoA + CO2 + 2 H+ <=> 2 Oxidized ferredoxin + 2-Oxoglutarate + CoA (R01197, EC 1.2.7.11, 1.2.7.3). Catalysed by 2-oxoglutarate/2-oxoacid ferredoxin oxidoreductase subunit alpha: oorA; 2-oxoglutarate/2-oxoacid ferredoxin oxidoreductase subunit beta: oorB; 2-oxoglutarate ferredoxin oxidoreductase subunit delta: oorD (HPKB_0755); 2-oxoglutarate ferredoxin oxidoreductase subunit gamma: oorC (HPKB_0752).
- 2-Oxoglutarate <=> Isocitrate. Isocitrate + NADP+ <=> 2-Oxoglutarate + CO2 + NADPH + H+ (R00267, EC 1.1.1.42). Catalysed by isocitrate dehydrogenase: HPKB_1296.
- Oxaloacetate + Acetyl-CoA <=> Citrate. Citrate + CoA <=> Acetyl-CoA + H2O + Oxaloacetate (R00351, EC 2.3.3.1). Catalysed by citrate synthase: gltA (HPKB_1297).
- Isocitrate <=> Oxalosuccinate. Isocitrate + NADP+ <=> Oxalosuccinate + NADPH + H+ (R01899, EC 1.1.1.42). Catalysed by isocitrate dehydrogenase: HPKB_1296.
- Oxalosuccinate <=> 2-Oxoglutarate. Oxalosuccinate <=> 2-Oxoglutarate + CO2 (R00268, EC 1.1.1.42). Catalysed by isocitrate dehydrogenase: HPKB_1296.
- 2-Oxoglutarate <=> L-Glutamate. L-Glutamate + NADP+ + H2O <=> 2-Oxoglutarate + Ammonia + NADPH + H+ (R00248, EC 1.4.1.4). Catalysed by glutamate dehydrogenase (NADP+): gdhA (HPKB_1003).
- Glycine <=> L-Serine. 5,10-Methylenetetrahydrofolate + Glycine + H2O <=> Tetrahydrofolate + L-Serine (R00945, EC 2.1.2.1). Catalysed by glycine hydroxymethyltransferase: glyA (HPKB_0193).
- 2-Phospho-D-glycerate <=> Phosphoenolpyruvate. 2-Phospho-D-glycerate <=> Phosphoenolpyruvate + H2O (R00658, EC 4.2.1.11). Catalysed by enolase 1/2/3: eno (HPKB_0162).
- Acetyl phosphate <=> Acetyl-CoA. Acetyl-CoA + Orthophosphate <=> CoA + Acetyl phosphate (R00230, EC 2.3.1.8). Catalysed by phosphate acetyltransferase: HPKB_0872.
- Acetate <=> Acetyl-CoA. ATP + Acetate + CoA <=> AMP + Diphosphate + Acetyl-CoA (R00235, EC 6.2.1.1). Catalysed by acetyl-CoA synthetase: HPKB_0407.
- 10-Formyltetrahydrofolate <=> 5,10-Methenyltetrahydrofolate. 5,10-Methenyltetrahydrofolate + H2O <=> 10-Formyltetrahydrofolate + H+ (R01655, EC 3.5.4.9). Catalysed by methylenetetrahydrofolate dehydrogenase (NADP+) / methenyltetrahydrofolate cyclohydrolase: folD (HPKB_0767).
- 5,10-Methenyltetrahydrofolate <=> 5,10-Methylenetetrahydrofolate. 5,10-Methylenetetrahydrofolate + NADP+ <=> 5,10-Methenyltetrahydrofolate + NADPH (R01220, EC 1.5.1.5). Catalysed by methylenetetrahydrofolate dehydrogenase (NADP+) / methenyltetrahydrofolate cyclohydrolase: folD.
- L-Aspartate <=> 4-Phospho-L-aspartate. ATP + L-Aspartate <=> ADP + 4-Phospho-L-aspartate (R00480, EC 2.7.2.4). Catalysed by aspartate kinase: lysC (HPKB_1165).
- 4-Phospho-L-aspartate <=> L-Aspartate 4-semialdehyde. L-Aspartate 4-semialdehyde + Orthophosphate + NADP+ <=> 4-Phospho-L-aspartate + NADPH + H+ (R02291, EC 1.2.1.11). Catalysed by aspartate-semialdehyde dehydrogenase: HPKB_1120.
- (S)-Malate <=> Oxaloacetate. (S)-Malate + Quinone <=> Oxaloacetate + Hydroquinone (R00361, EC 1.1.5.4). Catalysed by malate dehydrogenase (quinone): HPKB_0098.
- Glycolate <=> Glyoxylate. Glycolate + Oxygen <=> Glyoxylate + Hydrogen peroxide (R00475, EC 1.1.3.15). Catalysed by glycolate dehydrogenase FAD-linked subunit: glcD (HPKB_0831).
- Glycolate <=> Glyoxylate. Glycolate + Acceptor <=> Glyoxylate + Reduced acceptor (R00476, EC 1.1.99.14). Catalysed by glycolate dehydrogenase FAD-linked subunit: glcD.
- L-Glutamate <=> L-Glutamyl-tRNA(Glu). tRNA(Glu) + L-Glutamate + ATP <=> L-Glutamyl-tRNA(Glu) + Diphosphate + AMP (R05578, EC 6.1.1.17). Catalysed by glutamyl-tRNA synthetase: gltX (HPKB_0457).
- L-Glutamyl-tRNA(Glu) <=> (S)-4-Amino-5-oxopentanoate. L-Glutamyl-tRNA(Glu) + NADPH + H+ <=> (S)-4-Amino-5-oxopentanoate + tRNA(Glu) + NADP+ (R04109, EC 1.2.1.70). Catalysed by glutamyl-tRNA reductase: hemA (HPKB_0249).
- (S)-4-Amino-5-oxopentanoate <=> 5-Aminolevulinate. 5-Aminolevulinate <=> (S)-4-Amino-5-oxopentanoate (R02272, EC 5.4.3.8). Catalysed by glutamate-1-semialdehyde 2,1-aminomutase: HPKB_0317.
- 5-Aminolevulinate <=> Porphobilinogen. 2 5-Aminolevulinate <=> Porphobilinogen + 2 H2O (R00036, EC 4.2.1.24). Catalysed by porphobilinogen synthase: hemB (HPKB_0170).
- Porphobilinogen <=> Hydroxymethylbilane. 4 Porphobilinogen + H2O <=> Hydroxymethylbilane + 4 Ammonia (R00084, EC 2.5.1.61). Catalysed by hydroxymethylbilane synthase: hemC (HPKB_0247).
- Hydroxymethylbilane <=> Uroporphyrinogen III. Hydroxymethylbilane <=> Uroporphyrinogen III + H2O (R03165, EC 4.2.1.75). Catalysed by uroporphyrinogen-III synthase: hemD (HPKB_1160).
- 3-Phospho-D-glycerate <=> 3-Phosphonooxypyruvate. 3-Phospho-D-glycerate + NAD+ <=> 3-Phosphonooxypyruvate + NADH + H+ (R01513, EC 1.1.1.95). Catalysed by D-3-phosphoglycerate dehydrogenase / 2-oxoglutarate reductase: serA (HPKB_0986).
- D-Ribose 5-phosphate <=> 5-Phospho-alpha-D-ribose 1-diphosphate. ATP + D-Ribose 5-phosphate <=> AMP + 5-Phospho-alpha-D-ribose 1-diphosphate (R01049, EC 2.7.6.1). Catalysed by ribose-phosphate pyrophosphokinase: prsA (HPKB_0606).
- L-Serine <=> O-Acetyl-L-serine. L-Serine + Acetyl-CoA <=> O-Acetyl-L-serine + CoA (R00586, EC 2.3.1.30). Catalysed by serine O-acetyltransferase: HPKB_1146.
- Hydrogen sulfide + O-Acetyl-L-serine <=> Acetate + L-Cysteine. O-Acetyl-L-serine + Hydrogen sulfide <=> L-Cysteine + Acetate (R00897, EC 2.5.1.47). Catalysed by cysteine synthase: HPKB_0120.
- L-Serine <=> 5,10-Methylenetetrahydromethanopterin. L-Serine + 5,6,7,8-Tetrahydromethanopterin <=> 5,10-Methylenetetrahydromethanopterin + Glycine + H2O (R09099, EC 2.1.2.1). Catalysed by glycine hydroxymethyltransferase: glyA.
- 2-Phospho-D-glycerate <=> 3-Phospho-D-glycerate (R01518, EC 5.4.2.12). Catalysed by 2,3-bisphosphoglycerate-independent phosphoglycerate mutase: HPKB_0943.
- alpha-D-Glucose 6-phosphate <=> beta-D-Fructose 6-phosphate (R02740, EC 5.3.1.9). Catalysed by glucose-6-phosphate isomerase: HPKB_1096.
- 4-Hydroxybenzoate <=> Phenol. 4-Hydroxybenzoate <=> Phenol + CO2 (R01238, EC 4.1.1.61). Catalysed by flavin prenyltransferase: HPKB_1380.
- L-Aspartate 4-semialdehyde <=> (2S,4S)-4-Hydroxy-2,3,4,5-tetrahydrodipicolinate. L-Aspartate 4-semialdehyde + Pyruvate <=> (2S,4S)-4-Hydroxy-2,3,4,5-tetrahydrodipicolinate + H2O (R10147, EC 4.3.3.7). Catalysed by 4-hydroxy-tetrahydrodipicolinate synthase: dapA (HPKB_0438).
- Urea <=> HCO3- + Ammonia. Urea + 2 H2O <=> HCO3- + 2 Ammonia (R13420, EC 3.5.1.5). Catalysed by urease subunit alpha: ureB (HPKB_0084); urease subunit gamma/beta: HPKB_0085.
- Ammonia <=> L-Glutamine. ATP + L-Glutamate + Ammonia <=> ADP + Orthophosphate + L-Glutamine (R00253, EC 6.3.1.2). Catalysed by glutamine synthetase: HPKB_0829.
- Acrylic acid <=> Acrylamide. Acrylic acid + Ammonia <=> Acrylamide + H2O (R05551, EC 3.5.1.4). Catalysed by amidase: amiE (HPKB_0305).
- D-Glucose 1-phosphate <=> UDP-glucose. UTP + D-Glucose 1-phosphate <=> Diphosphate + UDP-glucose (R00289, EC 2.7.7.9). Catalysed by UTP--glucose-1-phosphate uridylyltransferase: HPKB_0698.
- O-Phospho-L-serine <=> L-Serine. O-Phospho-L-serine + H2O <=> L-Serine + Orthophosphate (R00582, EC 3.1.3.3). Catalysed by phosphoserine phosphatase: HPKB_0692.
- Ethanol <=> Acetaldehyde. Ethanol + NADP+ <=> Acetaldehyde + NADPH + H+ (R00746, EC 1.1.1.2). Catalysed by alcohol dehydrogenase (NADP+): adhA (HPKB_1034).
- D-Fructose 1-phosphate <=> Glycerone phosphate. D-Fructose 1-phosphate <=> Glycerone phosphate + D-Glyceraldehyde (R02568, EC 4.1.2.13). Catalysed by fructose-bisphosphate aldolase, class II: fba.
- beta-D-Glucose <=> beta-D-Glucose 6-phosphate. ATP + beta-D-Glucose <=> ADP + beta-D-Glucose 6-phosphate (R01600, EC 2.7.1.2). Catalysed by glucokinase: glk (HPKB_1033).
- alpha-D-Glucose <=> alpha-D-Glucose 6-phosphate. ATP + alpha-D-Glucose <=> ADP + alpha-D-Glucose 6-phosphate (R01786, EC 2.7.1.2). Catalysed by glucokinase: glk.
- D-Glucose 1-phosphate <=> alpha-D-Glucose 6-phosphate (R00959, EC 5.4.2.2). Catalysed by phosphomannomutase / phosphoglucomutase: HPKB_1211.
- L-Homoserine <=> O-Phospho-L-homoserine. ATP + L-Homoserine <=> ADP + O-Phospho-L-homoserine (R01771, EC 2.7.1.39). Catalysed by homoserine kinase: thrB (HPKB_0402).
- O-Phospho-L-homoserine <=> L-Threonine. O-Phospho-L-homoserine + H2O <=> L-Threonine + Orthophosphate (R01466, EC 4.2.3.1). Catalysed by threonine synthase: HPKB_0111.
- L-Homoserine <=> L-Aspartate 4-semialdehyde. L-Homoserine + NAD+ <=> L-Aspartate 4-semialdehyde + NADH + H+ (R01773, EC 1.1.1.3). Catalysed by homoserine dehydrogenase: hom (HPKB_0524).
- L-Homoserine <=> L-Aspartate 4-semialdehyde. L-Homoserine + NADP+ <=> L-Aspartate 4-semialdehyde + NADPH + H+ (R01775, EC 1.1.1.3). Catalysed by homoserine dehydrogenase: hom.
- Trimethylamine N-oxide <=> Trimethylamine. Trimethylamine + 2 Ferricytochrome c + H2O <=> Trimethylamine N-oxide + 2 Ferrocytochrome c + 2 H+ (R02560, EC 1.7.2.3). Catalysed by trimethylamine-N-oxide reductase (cytochrome c): HPKB_0975.
- N-Succinyl-LL-2,6-diaminoheptanedioate <=> LL-2,6-Diaminoheptanedioate. N-Succinyl-LL-2,6-diaminoheptanedioate + H2O <=> Succinate + LL-2,6-Diaminoheptanedioate (R02734, EC 3.5.1.18). Catalysed by succinyl-diaminopimelate desuccinylase: dapE (HPKB_0220).
- LL-2,6-Diaminoheptanedioate <=> meso-2,6-Diaminoheptanedioate (R02735, EC 5.1.1.7). Catalysed by diaminopimelate epimerase: dapF (HPKB_0778).
- meso-2,6-Diaminoheptanedioate <=> L-Lysine. meso-2,6-Diaminoheptanedioate <=> L-Lysine + CO2 (R00451, EC 4.1.1.20). Catalysed by diaminopimelate decarboxylase: HPKB_0301.
- L-Fuculose 1-phosphate <=> (S)-Lactaldehyde + Glycerone phosphate. L-Fuculose 1-phosphate <=> Glycerone phosphate + (S)-Lactaldehyde (R02262, EC 4.1.2.17). Catalysed by L-fuculose-phosphate aldolase: HPKB_0124.
- D-Allose 6-phosphate <=> D-Allulose 6-phosphate (R09030, EC 5.3.1.6). Catalysed by ribose 5-phosphate isomerase B: rpiB.
- 2,3,4,5-Tetrahydrodipicolinate <=> (2S,4S)-4-Hydroxy-2,3,4,5-tetrahydrodipicolinate. 2,3,4,5-Tetrahydrodipicolinate + NAD+ + H2O <=> (2S,4S)-4-Hydroxy-2,3,4,5-tetrahydrodipicolinate + NADH + H+ (R04198, EC 1.17.1.8). Catalysed by 4-hydroxy-tetrahydrodipicolinate reductase: HPKB_0830.
- 2,3,4,5-Tetrahydrodipicolinate <=> (2S,4S)-4-Hydroxy-2,3,4,5-tetrahydrodipicolinate. 2,3,4,5-Tetrahydrodipicolinate + NADP+ + H2O <=> (2S,4S)-4-Hydroxy-2,3,4,5-tetrahydrodipicolinate + NADPH + H+ (R04199, EC 1.17.1.8). Catalysed by 4-hydroxy-tetrahydrodipicolinate reductase: HPKB_0830.
- 2,3,4,5-Tetrahydrodipicolinate <=> N-Succinyl-2-L-amino-6-oxoheptanedioate. Succinyl-CoA + 2,3,4,5-Tetrahydrodipicolinate + H2O <=> CoA + N-Succinyl-2-L-amino-6-oxoheptanedioate (R04365, EC 2.3.1.117). Catalysed by 2,3,4,5-tetrahydropyridine-2,6-dicarboxylate N-succinyltransferase: dapD (HPKB_0716).
- 2-Phenylacetamide <=> Phenylacetic acid. 2-Phenylacetamide + H2O <=> Phenylacetic acid + Ammonia (R02540, EC 3.5.1.4). Catalysed by amidase: amiE.
- Benzamide <=> Benzoate. Benzamide + H2O <=> Benzoate + Ammonia (R05590, EC 3.5.1.4). Catalysed by amidase: amiE.
- 2,4-Diamino-6-nitrotoluene <=> 2,4-Diamino-6-hydroxylaminotoluene (R08034, EC 1.2.7.1). Catalysed by pyruvate ferredoxin oxidoreductase alpha subunit: porA; pyruvate ferredoxin oxidoreductase beta subunit: porB; pyruvate ferredoxin oxidoreductase delta subunit: porD; pyruvate ferredoxin oxidoreductase gamma subunit: HPKB_1039.

[Modules complete in this genome]
- Pentose phosphate pathway, non-oxidative phase, fructose-6P => ribose-5P (M00007)
- Entner-Doudoroff pathway, glucose-6P => glyceraldehyde-3P + pyruvate (M00008)

[Related pathways]
- Glycolysis / Gluconeogenesis; Citrate cycle (TCA cycle); Pentose phosphate pathway; Fructose and mannose metabolism; Purine metabolism; Glycine, serine and threonine metabolism; Lysine biosynthesis; Phenylalanine metabolism; Benzoate degradation; Pyruvate metabolism; Aminobenzoate degradation; Glyoxylate and dicarboxylate metabolism; Styrene degradation; Methane metabolism; Carbon fixation by Calvin cycle; Other carbon fixation pathways; Vitamin B6 metabolism; Nicotinate and nicotinamide metabolism; Nitrogen metabolism; Sulfur metabolism
